One subsystem of MGYG000320354.gff (ParkinsonLab/ChickenGIT_modeling), a genome-scale metabolic model of an organism or community that the file does not name: 16 reactions and 7 genes.
The model file names no subsystems; reactions are grouped by the subsystem or pathway that their identifiers have in BiGG, VMH, KEGG or MetaCyc, so a group may be only a fragment of its pathway.

1. ATP:pyruvate 2-O-phosphotransferase, EC 2.7.1.40
   ADP + H+ + Phosphoenolpyruvate -> ATP + Pyruvate  (cytosol)
   Genes: MGYG000320354_13_5664_4279

2. GTP:pyruvate 2-O-phosphotransferase, EC 2.7.1.40
   H+ + Phosphoenolpyruvate + GDP -> Pyruvate + GTP  (cytosol)
   Genes: MGYG000320354_13_5664_4279

3. CTP:pyruvate 2-O-phosphotransferase, EC 2.7.1.40
   H+ + Phosphoenolpyruvate + CDP -> Pyruvate + CTP  (cytosol)
   Genes: MGYG000320354_13_5664_4279

4. UTP:pyruvate 2-O-phosphotransferase, EC 2.7.1.40
   H+ + Phosphoenolpyruvate + UDP -> Pyruvate + UTP  (cytosol)
   Genes: MGYG000320354_13_5664_4279

5. ITP:pyruvate 2-O-phosphotransferase, EC 2.7.1.40
   H+ + Phosphoenolpyruvate + IDP -> Pyruvate + ITP  (cytosol)
   Genes: MGYG000320354_13_5664_4279

6. D-fructose-1,6-bisphosphate D-glyceraldehyde-3-phosphate-lyase (glycerone-phosphate-forming), EC 4.1.2.13, 4.1.2.7
   D-fructose-1,6-bisphosphate <-> Glyceraldehyde3-phosphate + Glycerone-phosphate  (cytosol)
   Genes: MGYG000320354_2_105397_104495

7. D-glyceraldehyde-3-phosphate aldose-ketose-isomerase, EC 5.3.1.1
   Glyceraldehyde3-phosphate <-> Glycerone-phosphate  (cytosol)
   Genes: MGYG000320354_17_684_1400 or MGYG000320354_4_28734_28000

8. Sedoheptulose 1,7-bisphosphate D-glyceraldehyde-3-phosphate-lyase, EC 4.1.2.13, 4.1.2.7
   Sedoheptulose 1,7-bisphosphate <-> Glycerone-phosphate + D-Erythrose4-phosphate  (cytosol)
   Genes: MGYG000320354_2_105397_104495

9. D-Fructose 1-phosphate D-glyceraldehyde-3-phosphate-lyase, EC 4.1.2.13, 4.1.2.7
   D-fructose-1-phosphate <-> Glycerone-phosphate + D-Glyceraldehyde  (cytosol)
   Genes: MGYG000320354_2_105397_104495

10. beta-D-fructose-1,6-bisphosphate D-glyceraldehyde-3-phosphate-lyase (glycerone-phosphate-forming), EC 4.1.2.13, 4.1.2.7
   1,6-di-O-phosphonato-beta-D-fructofuranose <-> Glyceraldehyde3-phosphate + Glycerone-phosphate  (cytosol)
   Genes: MGYG000320354_2_105397_104495

11. D-Glyceraldehyde-3-phosphate:NAD+ oxidoreductase(phosphorylating), EC 1.2.1.12
   Phosphate + NAD + Glyceraldehyde3-phosphate <-> H+ + NADH + 1,3-Bisphospho-D-glycerate  (cytosol)
   Genes: MGYG000320354_1_75673_74669

12. ATP:3-phospho-D-glycerate 1-phosphotransferase, EC 2.7.2.3
   ATP + 3-Phosphoglycerate <-> ADP + 1,3-Bisphospho-D-glycerate  (cytosol)
   Genes: MGYG000320354_4_29949_28810

13. dATP:pyruvate 2-O-phosphotransferase, EC 2.7.1.40
   H+ + Phosphoenolpyruvate + dADP -> Pyruvate + dATP  (cytosol)
   Genes: MGYG000320354_13_5664_4279

14. 2-Phospho-D-glycerate 2,3-phosphomutase, EC 5.4.2.12
   2-Phospho-D-glycerate <-> 3-Phosphoglycerate  (cytosol)
   Genes: MGYG000320354_14_2276_804

15. dGTP:pyruvate 2-O-phosphotransferase, EC 2.7.1.40
   H+ + Phosphoenolpyruvate + dGDP -> Pyruvate + dGTP  (cytosol)
   Genes: MGYG000320354_13_5664_4279

16. NTP:pyruvate O2-phosphotransferase, EC 2.7.1.40
   H+ + Phosphoenolpyruvate + NDP -> Pyruvate + NTP  (cytosol)
   Genes: MGYG000320354_13_5664_4279

Subsystem: glycolysis IV (plant cytosol)